MetaCyc:Calvin-Benson-Bassham cycle in an organism or community that the file does not name
Subsystem of Model Exported from COBRA Toolbox (emilpaulitz/PCM), a genome-scale metabolic model of an organism or community that the file does not name. It holds 39 reactions and 21 genes.

reaction | equation | compartment | EC | gene rule | PMID
R00762: D-Fructose-1,6-bisphosphate 1-phosphohydrolase | H2O, water + Fructose 1,6-bisphosphate => Orthophosphate + 2 H+, proton + D-Fructose 6-phosphate | chloroplast | 3.1.3.11 | ATSus_1_3G49840 | -
R01063_EXP_1: D-glyceraldehyde-3-phosphate:NADP+ oxidoreductase (phosphorylating) | NADPH + H+, proton + 3-Phospho-D-glyceroyl phosphate => NADP+ + Orthophosphate + Glyceraldehyde 3-phosphate | chloroplast | 1.2.1.13 | ATSus_1_3G35720 | -
R01015: D-glyceraldehyde-3-phosphate aldose-ketose-isomerase | Glyceraldehyde 3-phosphate => glycerone phosphate | chloroplast | 5.3.1.1 | ATSus_1_2G20970 | -
R01015_REV: D-glyceraldehyde-3-phosphate aldose-ketose-isomerase (reversible) | glycerone phosphate => Glyceraldehyde 3-phosphate | chloroplast | 5.3.1.1 | ATSus_1_2G20970 | -
R01067_EXP_1: D-Fructose 6-phosphate:D-glyceraldehyde-3-phosphate glycolaldehyde transferase | D-Fructose 6-phosphate + Glyceraldehyde 3-phosphate => 2 H+, proton + Xylulose 5-phosphate + Erythrose 4-phosphate | chloroplast | 2.2.1.1 | ATSus_1_2G44210 | -
R01063_EXP_2: D-glyceraldehyde-3-phosphate:NADP+ oxidoreductase (phosphorylating) | NADPH + H+, proton + 3-Phospho-D-glyceroyl phosphate => NADP+ + Orthophosphate + Glyceraldehyde 3-phosphate | chloroplast | 1.2.1.13 | ATSus_1_1G21770 and ATSus_1_1G42030 | -
R01067_EXP_2: D-Fructose 6-phosphate:D-glyceraldehyde-3-phosphate glycolaldehyde transferase | D-Fructose 6-phosphate + Glyceraldehyde 3-phosphate => 2 H+, proton + Xylulose 5-phosphate + Erythrose 4-phosphate | chloroplast | 2.2.1.1 | ATSus_1_3G56090 | -
R01063_EXP_3: D-glyceraldehyde-3-phosphate:NADP+ oxidoreductase (phosphorylating) | NADPH + H+, proton + 3-Phospho-D-glyceroyl phosphate => NADP+ + Orthophosphate + Glyceraldehyde 3-phosphate | chloroplast | 1.2.1.13 | ATSus_1_1G21770 and ATSus_1_3G35720 | -
R01068_REV_EXP_1: D-fructose-1,6-bisphosphate D-glyceraldehyde-3-phosphate-lyase (glycerone-phosphate-forming) (reversible) | 4 H+, proton + glycerone phosphate + Glyceraldehyde 3-phosphate => Fructose 1,6-bisphosphate | chloroplast | 4.1.2.13 | ATSus_1_2G10250 | -
R01068_EXP_1: D-fructose-1,6-bisphosphate D-glyceraldehyde-3-phosphate-lyase (glycerone-phosphate-forming) | Fructose 1,6-bisphosphate => 4 H+, proton + glycerone phosphate + Glyceraldehyde 3-phosphate | chloroplast | 4.1.2.13 | ATSus_1_2G10250 | -
R01063_EXP_4: D-glyceraldehyde-3-phosphate:NADP+ oxidoreductase (phosphorylating) | NADPH + H+, proton + 3-Phospho-D-glyceroyl phosphate => NADP+ + Orthophosphate + Glyceraldehyde 3-phosphate | chloroplast | 1.2.1.13 | ATSus_1_1G42030 and ATSus_1_3G35720 | -
R01068_REV_EXP_2: D-fructose-1,6-bisphosphate D-glyceraldehyde-3-phosphate-lyase (glycerone-phosphate-forming) (reversible) | 4 H+, proton + glycerone phosphate + Glyceraldehyde 3-phosphate => Fructose 1,6-bisphosphate | chloroplast | 4.1.2.13 | ATSus_1_2G21130 | -
R01068_EXP_2: D-fructose-1,6-bisphosphate D-glyceraldehyde-3-phosphate-lyase (glycerone-phosphate-forming) | Fructose 1,6-bisphosphate => 4 H+, proton + glycerone phosphate + Glyceraldehyde 3-phosphate | chloroplast | 4.1.2.13 | ATSus_1_2G21130 | -
R01067_REV_EXP_1: D-Fructose 6-phosphate:D-glyceraldehyde-3-phosphate glycolaldehyde transferase (reversible) | 2 H+, proton + Xylulose 5-phosphate + Erythrose 4-phosphate => D-Fructose 6-phosphate + Glyceraldehyde 3-phosphate | chloroplast | 2.2.1.1 | ATSus_1_2G44210 | -
R01068_REV_EXP_3: D-fructose-1,6-bisphosphate D-glyceraldehyde-3-phosphate-lyase (glycerone-phosphate-forming) (reversible) | 4 H+, proton + glycerone phosphate + Glyceraldehyde 3-phosphate => Fructose 1,6-bisphosphate | chloroplast | 4.1.2.13 | ATSus_1_4G46180 | -
R01068_EXP_3: D-fructose-1,6-bisphosphate D-glyceraldehyde-3-phosphate-lyase (glycerone-phosphate-forming) | Fructose 1,6-bisphosphate => 4 H+, proton + glycerone phosphate + Glyceraldehyde 3-phosphate | chloroplast | 4.1.2.13 | ATSus_1_4G46180 | -
R01067_REV_EXP_2: D-Fructose 6-phosphate:D-glyceraldehyde-3-phosphate glycolaldehyde transferase (reversible) | 2 H+, proton + Xylulose 5-phosphate + Erythrose 4-phosphate => D-Fructose 6-phosphate + Glyceraldehyde 3-phosphate | chloroplast | 2.2.1.1 | ATSus_1_3G56090 | -
R01829_REV_EXP_1: sedoheptulose 1,7-bisphosphate D-glyceraldehyde-3-phosphate-lyase (reversible) | glycerone phosphate + Erythrose 4-phosphate => Sedoheptulose 1,7-bisphosphate | chloroplast | 4.1.2.13 | ATSus_1_2G10250 | -
R01829_EXP_1: sedoheptulose 1,7-bisphosphate D-glyceraldehyde-3-phosphate-lyase | Sedoheptulose 1,7-bisphosphate => glycerone phosphate + Erythrose 4-phosphate | chloroplast | 4.1.2.13 | ATSus_1_2G10250 | -
R01829_REV_EXP_2: sedoheptulose 1,7-bisphosphate D-glyceraldehyde-3-phosphate-lyase (reversible) | glycerone phosphate + Erythrose 4-phosphate => Sedoheptulose 1,7-bisphosphate | chloroplast | 4.1.2.13 | ATSus_1_2G21130 | -
R01829_EXP_2: sedoheptulose 1,7-bisphosphate D-glyceraldehyde-3-phosphate-lyase | Sedoheptulose 1,7-bisphosphate => glycerone phosphate + Erythrose 4-phosphate | chloroplast | 4.1.2.13 | ATSus_1_2G21130 | -
R01829_REV_EXP_3: sedoheptulose 1,7-bisphosphate D-glyceraldehyde-3-phosphate-lyase (reversible) | glycerone phosphate + Erythrose 4-phosphate => Sedoheptulose 1,7-bisphosphate | chloroplast | 4.1.2.13 | ATSus_1_4G46180 | -
R01829_EXP_3: sedoheptulose 1,7-bisphosphate D-glyceraldehyde-3-phosphate-lyase | Sedoheptulose 1,7-bisphosphate => glycerone phosphate + Erythrose 4-phosphate | chloroplast | 4.1.2.13 | ATSus_1_4G46180 | -
R01845: Sedoheptulose 1,7-bisphosphate 1-phosphohydrolase | H2O, water + Sedoheptulose 1,7-bisphosphate => Orthophosphate + Sedoheptulose 7-phosphate | chloroplast | 3.1.3.11, 3.1.3.37 | ATSus_1_3G51500 | -
R01529_REV: D-Ribulose-5-phosphate 3-epimerase (reversible) | Xylulose 5-phosphate => Ribulose 5-phosphate | chloroplast | 5.1.3.1 | ATSus_1_5G60010 | -
R01529: D-Ribulose-5-phosphate 3-epimerase | Ribulose 5-phosphate => Xylulose 5-phosphate | chloroplast | 5.1.3.1 | ATSus_1_5G60010 | -
Ru5PK_h: Ru5P kinase | Adenosine 5-triphosphate + Ribulose 5-phosphate => Adenosine 5-diphosphate + H+, proton + Ribulose 1,5-bisphosphate | chloroplast | 2.7.1.19 | ATSus_1_1G38620 | -
R01512_REV_EXP_1: ATP:3-phospho-D-glycerate 1-phosphotransferase (reversible) | Adenosine 5-diphosphate + 3-Phospho-D-glyceroyl phosphate => Adenosine 5-triphosphate + 3-Phosphoglycerate | chloroplast | 2.7.2.3 | ATSus_1_1G51310 | -
R01512_EXP_1: ATP:3-phospho-D-glycerate 1-phosphotransferase | Adenosine 5-triphosphate + 3-Phosphoglycerate => Adenosine 5-diphosphate + 3-Phospho-D-glyceroyl phosphate | chloroplast | 2.7.2.3 | ATSus_1_1G51310 | -
R01512_REV_EXP_2: ATP:3-phospho-D-glycerate 1-phosphotransferase (reversible) | Adenosine 5-diphosphate + 3-Phospho-D-glyceroyl phosphate => Adenosine 5-triphosphate + 3-Phosphoglycerate | chloroplast | 2.7.2.3 | ATSus_1_3G21670 | -
R01512_EXP_2: ATP:3-phospho-D-glycerate 1-phosphotransferase | Adenosine 5-triphosphate + 3-Phosphoglycerate => Adenosine 5-diphosphate + 3-Phospho-D-glyceroyl phosphate | chloroplast | 2.7.2.3 | ATSus_1_3G21670 | -
RBC_h_EXP_1: RuBisCO | H2O, water + Ribulose 1,5-bisphosphate + CO2, carbon dioxide => 2 H+, proton + 2 3-Phosphoglycerate + rubisco carboxylation/oxygenation constraint | chloroplast | 4.1.1.39 | ATSus_1_CG10230 and ATSus_1_1G59450 | -
RBC_h_EXP_2: RuBisCO | H2O, water + Ribulose 1,5-bisphosphate + CO2, carbon dioxide => 2 H+, proton + 2 3-Phosphoglycerate + rubisco carboxylation/oxygenation constraint | chloroplast | 4.1.1.39 | ATSus_1_CG10320 and ATSus_1_1G59450 | -
RBC_h_EXP_3: RuBisCO | H2O, water + Ribulose 1,5-bisphosphate + CO2, carbon dioxide => 2 H+, proton + 2 3-Phosphoglycerate + rubisco carboxylation/oxygenation constraint | chloroplast | 4.1.1.39 | ATSus_1_CG10230 and ATSus_1_5G37940 | -
RBC_h_EXP_4: RuBisCO | H2O, water + Ribulose 1,5-bisphosphate + CO2, carbon dioxide => 2 H+, proton + 2 3-Phosphoglycerate + rubisco carboxylation/oxygenation constraint | chloroplast | 4.1.1.39 | ATSus_1_CG10230 and ATSus_1_5G37950 | -
RBC_h_EXP_5: RuBisCO | H2O, water + Ribulose 1,5-bisphosphate + CO2, carbon dioxide => 2 H+, proton + 2 3-Phosphoglycerate + rubisco carboxylation/oxygenation constraint | chloroplast | 4.1.1.39 | ATSus_1_CG10230 and ATSus_1_5G37960 | -
RBC_h_EXP_6: RuBisCO | H2O, water + Ribulose 1,5-bisphosphate + CO2, carbon dioxide => 2 H+, proton + 2 3-Phosphoglycerate + rubisco carboxylation/oxygenation constraint | chloroplast | 4.1.1.39 | ATSus_1_CG10320 and ATSus_1_5G37940 | -
RBC_h_EXP_7: RuBisCO | H2O, water + Ribulose 1,5-bisphosphate + CO2, carbon dioxide => 2 H+, proton + 2 3-Phosphoglycerate + rubisco carboxylation/oxygenation constraint | chloroplast | 4.1.1.39 | ATSus_1_CG10320 and ATSus_1_5G37950 | -
RBC_h_EXP_8: RuBisCO | H2O, water + Ribulose 1,5-bisphosphate + CO2, carbon dioxide => 2 H+, proton + 2 3-Phosphoglycerate + rubisco carboxylation/oxygenation constraint | chloroplast | 4.1.1.39 | ATSus_1_CG10320 and ATSus_1_5G37960 | -

Genes: ATSus_1_3G49840, ATSus_1_2G20970, ATSus_1_3G35720, ATSus_1_1G21770, ATSus_1_1G42030, ATSus_1_2G44210, ATSus_1_3G56090, ATSus_1_2G10250, ATSus_1_2G21130, ATSus_1_4G46180, ATSus_1_1G51310, ATSus_1_3G21670, ATSus_1_5G60010, ATSus_1_3G51500, ATSus_1_CG10230, ATSus_1_1G59450, ATSus_1_CG10320, ATSus_1_5G37940, ATSus_1_5G37950, ATSus_1_5G37960, ATSus_1_1G38620